Taurine and hypotaurine metabolism in Lachnospiraceae bacterium TF01-11 / [Clostridium] sp. CAG:122 (metagenomic species pangenome msp_0175)
Subsystem of Gut microbiome atlas model msp_0175, a genome-scale metabolic model of Lachnospiraceae bacterium TF01-11 / [Clostridium] sp. CAG:122 (metagenomic species pangenome msp_0175). It holds 3 reactions.
The model file names no subsystems; reactions are grouped by the subsystem or pathway that their identifiers have in BiGG, VMH, KEGG or MetaCyc, so a group may be only a fragment of its pathway.

1. Acetyl-CoA:orthophosphate acetyltransferase (rxn00173), EC 2.3.1.8
   Phosphate + Acetyl-CoA + H+ <=> CoA + Acetylphosphate  (cytosol)

2. ATP:acetate phosphotransferase (rxn00225), EC 2.7.2.1, 2.7.2.15
   ADP + Acetylphosphate => ATP + Acetate + H+  (cytosol)

3. Taurine:2-oxoglutarate aminotransferase (rxn01233), EC 2.6.1.55
   2-Oxoglutarate + Taurine <=> L-Glutamate + Sulfoacetaldehyde  (cytosol)